Citric acid cycle in Klebsiella oxytoca E718
Subsystem of AGORA2 Klebsiella oxytoca E718, a genome-scale metabolic model of Klebsiella oxytoca E718, version 2.01. It holds 24 reactions and 46 genes.
Reactions are grouped by the subsystem they have in other AGORA2 strains.

- Citrate <-> cis-Aconitate + H2O in the cytoplasm. aconitase (half-reaction A, Citrate hydro-lyase) (EC 4.2.1.3), encoded by A225_RS04510 or A225_RS10670 or (unknown gene and A225_RS12580).
- cis-Aconitate + H2O <-> Isocitrate in the cytoplasm. aconitase (half-reaction B, Isocitrate hydro-lyase) (EC 4.2.1.3), encoded by A225_RS10670 or A225_RS04510 or (unknown gene and A225_RS12580).
- Isocitrate + NADP+ -> 2-Oxoglutarate + CO2 + NADPH in the cytoplasm. Isocitrate Dehydrogenase (NADP) (EC 1.1.1.42), encoded by 1191061.3.2345_7.peg or 1191061.3.2400_7.peg.
- 2-Oxoglutarate + H+ + Thiamine diphosphate -> 3-Carboxy-1-hydroxypropyl-ThPP + CO2 in the cytoplasm. 2-oxoglutarate dehydrogenase (EC 1.2.4.2), encoded by 1191061.3.1719_11.peg or 1191061.3.1720_12.peg.
- 3-Carboxy-1-hydroxypropyl-ThPP + lipoamide <-> S-Succinyldihydrolipoamide + Thiamine diphosphate in the cytoplasm. 3-Carboxy-1-hydroxypropyl-ThPP:lipoamide (EC 1.2.4.2), encoded by 1191061.3.1719_11.peg or 1191061.3.1720_12.peg.
- Isocitrate -> glyoxylate + Succinate in the cytoplasm. Isocitrate lyase (EC 4.1.3.1), encoded by 1191061.3.253_41.peg.
- FAD + Succinate -> FADH2 + Fumarate in the cytoplasm. succinate dehydrogenase, encoded by A225_RS08520 or A225_RS08525 or ((A225_RS08530 or A225_RS02060) and unknown gene and (A225_RS08535 or A225_RS02055)) or A225_RS02045 or A225_RS15830 or A225_RS02050.
- Fumarate + Menaquinol 8 -> Menaquinone 8 + Succinate in the cytoplasm. fumarate reductase (EC 1.3.99.1), encoded by 1191061.3.402_26.peg or 1191061.3.403_24.peg or 1191061.3.405_22.peg.
- L-malate + Menaquinone 8 -> Menaquinol 8 + Oxaloacetate in the cytoplasm. Malate dehydrogenase (menaquinone 8 as acceptor) (EC 1.1.5.4), encoded by 1191061.3.4106_40.peg.
- L-malate + NAD+ <-> H+ + NADH + Oxaloacetate in the cytoplasm. Malate Dehydrogenase (EC 1.1.1.299, 1.1.1.37), encoded by 1191061.3.2606_38.peg or 1191061.3.5231_38.peg.
- Citrate + CoA + H+ <-> Acetyl-CoA + H2O + Oxaloacetate in the cytoplasm. Oxaloacetate synthase, reversible (EC 2.3.3.1, 2.3.3.3, 4.1.3.7), encoded by 1191061.3.1714.peg or 1191061.3.3901.peg.
- ATP + Oxaloacetate -> ADP + CO2 + Phosphoenolpyruvate in the cytoplasm. phosphoenolpyruvate carboxykinase (EC 4.1.1.49), encoded by A225_RS17495 or A225_RS26320.
- Menaquinone 8 + Succinate -> Fumarate + Menaquinol 8 in the cytoplasm. succinate dehydrogenase (irreversible) (menaquinone8), encoded by 1191061.3.1715_29.peg or 1191061.3.1716_33.peg.
- 2-Demethylmenaquinol 8 + Fumarate -> 2-Demethylmenaquinone 8 + Succinate in the cytoplasm. fumarate reductase (EC 1.3.99.1), encoded by 1191061.3.402_26.peg or 1191061.3.403_24.peg or 1191061.3.405_22.peg.
- Ubiquinone-8 + Succinate -> Fumarate + Ubiquinol-8 in the cytoplasm. succinate dehydrogenase (irreversible) (EC 1.3.5.2), encoded by 1191061.3.1715_29.peg or 1191061.3.1716_33.peg.
- Fumarate + Ubiquinol-8 -> Ubiquinone-8 + Succinate in the cytoplasm. fumarate reductase (EC 1.3.99.1), no gene assigned.
- ATP + CoA + Succinate <-> ADP + phosphate + Succinyl-CoA in the cytoplasm. succinyl-CoA synthetase (ADP-forming) (EC 6.2.1.5), encoded by 1191061.3.1721_21.peg or 1191061.3.1722_20.peg.
- dihydrolipoamide + Succinyl-CoA -> S-Succinyldihydrolipoamide + CoA in the cytoplasm. succinyl-CoA:enzyme N6-(dihydrolipoyl)lysine S-succinyltransferase, irreversible, encoded by 1191061.3.1719_11.peg or 1191061.3.1720_12.peg.
- Fumarate + H2O <-> L-malate in the cytoplasm. Fumarase (EC 4.2.1.2), encoded by 1191061.3.1727_37.peg or 1191061.3.3222_34.peg or 1191061.3.3223_35.peg or 1191061.3.3256_36.peg or 1191061.3.3257_34.peg.
- FAD + L-malate -> FADH2 + Oxaloacetate in the cytoplasm. (S)-Malate:FAD oxidoreductase, irreversible, encoded by A225_RS20180 or A225_RS15795.
- L-malate + Ubiquinone-8 -> Oxaloacetate + Ubiquinol-8 in the cytoplasm. Malate dehydrogenase (ubiquinone 8 as acceptor) (EC 1.1.5.4), encoded by 1191061.3.4106_40.peg.
- L-malate + NAD+ -> CO2 + NADH + Pyruvate in the cytoplasm. malic enzyme (NAD) (EC 1.1.1.38), encoded by A225_RS14280 or A225_RS18005.
- Citrate -> Acetate + Oxaloacetate in the cytoplasm. Citrate Lyase (EC 4.1.3.6), encoded by A225_RS10645 or A225_RS04075 or A225_RS04080 or A225_RS10650 or A225_RS04070 or A225_RS10640.
- FADH2 + Ubiquinone-8 <-> FAD + Ubiquinol-8 in the cytoplasm. succinate dehyrdogenase (EC 1.3.99.1), encoded by ((A225_RS02055 or A225_RS08535) and (A225_RS02060 or A225_RS08530)) or A225_RS08520 or A225_RS08525.

Genes: 1191061.3.1719_11.peg, 1191061.3.1720_12.peg, A225_RS04510, A225_RS10670, A225_RS12580, A225_RS10645, A225_RS04075, A225_RS04080, A225_RS10650, A225_RS04070, A225_RS10640, 1191061.3.402_26.peg, 1191061.3.403_24.peg, 1191061.3.405_22.peg, 1191061.3.1727_37.peg, 1191061.3.3222_34.peg, 1191061.3.3223_35.peg, 1191061.3.3256_36.peg, 1191061.3.3257_34.peg, 1191061.3.2345_7.peg, 1191061.3.2400_7.peg, 1191061.3.253_41.peg, A225_RS20180, A225_RS15795, 1191061.3.2606_38.peg, 1191061.3.5231_38.peg, 1191061.3.4106_40.peg, A225_RS14280, A225_RS18005, 1191061.3.1714.peg, 1191061.3.3901.peg, A225_RS17495, A225_RS26320, A225_RS08520, A225_RS08525, A225_RS08530, A225_RS02060, A225_RS08535, A225_RS02055, A225_RS02045, A225_RS15830, A225_RS02050, 1191061.3.1715_29.peg, 1191061.3.1716_33.peg, 1191061.3.1721_21.peg, 1191061.3.1722_20.peg